# Cardiolipin Biosynthesis CL(18:4(6Z,9Z,12Z,15Z)/20:3(11Z,14Z,17Z)/18:4(6Z,9Z,12Z,15Z)/22:5(4Z,7Z,10Z,13Z,16Z)) (SMP0332666)

Organism: Mus musculus
Category: Metabolite Pathway / Metabolic

## Description
Cardiolipin (CL) is an important component of the inner mitochondrial membrane where it constitutes about 20% of the total lipid composition. It is essential for the optimal function of numerous enzymes that are involved in mitochondrial energy metabolism (Wikipedia). Cardiolipin biosynthesis occurs mainly in the mitochondria, but there also exists an alternative synthesis route for CDP-diacylglycerol that takes place in the endoplasmic reticulum. This second route may supplement this pathway. All membrane-localized enzymes are coloured dark green in the image. First, dihydroxyacetone phosphate (or glycerone phosphate) from glycolysis is used by the cytosolic enzyme glycerol-3-phosphate dehydrogenase [NAD(+)] to synthesize sn-glycerol 3-phosphate. Second, the mitochondrial outer membrane enzyme glycerol-3-phosphate acyltransferase esterifies an acyl-group to the sn-1 position of sn-glycerol 3-phosphate to form 1-acyl-sn-glycerol 3-phosphate (lysophosphatidic acid or LPA). Third, the enzyme 1-acyl-sn-glycerol-3-phosphate acyltransferase converts LPA into phosphatidic acid (PA or 1,2-diacyl-sn-glycerol 3-phosphate) by esterifying an acyl-group to the sn-2 position of the glycerol backbone. PA is then transferred to the inner mitochondrial membrane to continue cardiolipin synthesis. Fourth, magnesium-dependent phosphatidate cytidylyltransferase catalyzes the conversion of PA into CDP-diacylglycerol. Fifth, CDP-diacylglycerol--glycerol-3-phosphate 3-phosphatidyltransferase synthesizes phosphatidylglycerophosphate (PGP). Sixth, phosphatidylglycerophosphatase and protein-tyrosine phosphatase dephosphorylates PGP to form phosphatidylglycerol (PG). Last, cardiolipin synthase catalyzes the synthesis of cardiolipin by transferring a phosphatidyl group from a second CDP-diacylglycerol to PG. It requires a divalent metal cation cofactor.

## References
PMID 3027100, PMID 3755721, PMID 3015943, PMID 1721057, PMID 16682971, PMID 16141072